bin55.fa_assembly.RAST.mdl (vicru93/Community-scale-metabolic-modelling-in-AD): Cofactor and Prosthetic Group Biosynthesis
Organism: an organism or community that the file does not name
7 reactions and 2 genes.
The model file names no subsystems; reactions are grouped by the subsystem or pathway that their identifiers have in BiGG, VMH, KEGG or MetaCyc, so a group may be only a fragment of its pathway.

- H2O + NAD + AIR ⇌ NADH + 2 Formate + 4 H+ + 4-Amino-5-phosphomethyl-2-methylpyrimidine in the cytosol. 4-amino-2-methyl-5-phosphomethylpyrimidine synthetase, encoded by bin55.fa_assembly.RAST.CDS.792 and bin55.fa_assembly.RAST.CDS.792_mRNA.
- 2-Octaprenyl-6-methoxyphenol + 3 H2O + 2 ATP + NAD → 2-Octaprenyl-6-methoxy-1,4-benzoquinol + NADH + 2 ADP + 2 Phosphate + 3 H+ in the cytosol. 2-octaprenyl-6-methoxyphenol hydroxylase (anaerobic), no gene assigned.
- NADH + H+ + 2-C-methyl-D-erythritol2-4-cyclodiphosphate → H2O + NAD + 1-Hydroxy-2-methyl-2-butenyl 4-diphosphate in the cytosol. 2C-methyl-D-erythritol 2,4 cyclodiphosphate dehydratase, no gene assigned.
- ProtoporphyrinogenIX + 3 Fumarate → Protoporphyrin + 3 Succinate in the cytosol. protoporphyrinogen oxidase (anaerobic) (EC 1.3.3.4), no gene assigned.
- S-Adenosyl-L-methionine + 2-Demethylmenaquinone 8 → S-Adenosyl-homocysteine + H+ + Menaquinone 8 in the cytosol. S-adenosylmethione:2-demethylmenaquinone methyltransferase, no gene assigned.
- 2-Octaprenyl3-methyl-6-methoxy- 1,4-benzoquinol + 3 H2O + 2 ATP + NAD → NADH + 2 ADP + 2 Phosphate + 3 H+ + 2-Octaprenyl-3-methyl-5-hydroxy-6-methoxy-1,4-benzoquinol in the cytosol. 2-Octaprenyl-3-methyl-6-methoxy-1,4-benzoquinol hydroxylase (anaerobic), no gene assigned.
- 2-Octaprenylphenol + 3 H2O + 2 ATP + NAD → 2-Octaprenyl-6-hydroxyphenol + NADH + 2 ADP + 2 Phosphate + 3 H+ in the cytosol. 2-Octaprenylphenol hydroxylase (anaerobic), no gene assigned.

Genes: bin55.fa_assembly.RAST.CDS.792, bin55.fa_assembly.RAST.CDS.792_mRNA